One subsystem of KBase model GCF_001442535.1, a genome-scale metabolic model of Lysobacter antibioticus: 25 reactions and 21 genes.
The model file names no subsystems; reactions are grouped by the subsystem or pathway that their identifiers have in BiGG, VMH, KEGG or MetaCyc, so a group may be only a fragment of its pathway.

reaction | equation | compartment | EC | gene rule | PMID
Uroporphyrinogen I carboxy-lyase | 4 H+ + UroporphyrinogenI ⇌ 4 CO2 + CoproporphyrinogenI | cytosol | 4.1.1.37 | GLA29479_RS03285 | -
ATP:cob(I)yrinic acid-a,c-diamide Cobeta-adenosyltransferase | ATP + H+ + Cob(I)yrinate diamide ⇌ Triphosphate + Adenosyl cobyrinate diamide | cytosol | 2.5.1.17 | GLA29479_RS08730 and GLA29479_RS08620 | -
ATP:cobinamide Cobeta-adenosyltransferase | ATP + H+ + Cobinamide ⇌ Triphosphate + Adenosyl cobinamide | cytosol | 2.5.1.17 | GLA29479_RS08730 and GLA29479_RS08620 | -
Adenosyl cobinamide kinase | ATP + Adenosyl cobinamide ⇌ ADP + H+ + Adenosyl cobinamide phosphate | cytosol | 2.7.1.156 | GLA29479_RS08705 | -
Adenosyl cobinamide phosphate guanyltransferase | GTP + Adenosyl cobinamide phosphate ⇌ PPi + H+ + Adenosylcobinamide-GDP | cytosol | 2.7.7.62 | GLA29479_RS08705 | -
Adenosylcobalamin 5'-phosphate synthase | alpha-Ribazole + Adenosylcobinamide-GDP ⇌ H+ + GMP + Calomide | cytosol | 2.7.8.26 | GLA29479_RS08690 | -
rxn04413 | GTP + Adenosyl cobinamide ⇌ GDP + H+ + Adenosyl cobinamide phosphate | cytosol | 2.7.1.156 | GLA29479_RS08705 | -
adenosylcobyric acid synthase (glutamine-hydrolysing) | 4 H2O + 4 ATP + 4 L-Glutamine + Adenosyl cobyrinate diamide ⇌ 4 ADP + 4 Phosphate + 4 L-Glutamate + 4 H+ + Adenosylcobyric acid | cytosol | 6.3.5.10 | GLA29479_RS08710 | -
L-Glutamate:tRNA(Glu) ligase (AMP-forming) | ATP + L-Glutamate + tRNA-Glu → PPi + AMP + H+ + L-Glutamyl-tRNA-Glu | cytosol | 6.1.1.17, 6.1.1.24 | GLA29479_RS04340 | -
L-glutamate-semialdehyde: NADP+ oxidoreductase(L-glutamyl-tRNA(Glu)-forming) | NADPH + H+ + L-Glutamyl-tRNA-Glu ⇌ NADP + L-Glutamate1-semialdehyde + tRNA-Glu | cytosol | 1.2.1.70 | GLA29479_RS15695 | -
(S)-4-Amino-5-oxopentanoate 4,5-aminomutase | 5-Aminolevulinate ⇌ L-Glutamate1-semialdehyde | cytosol | 5.4.3.8 | GLA29479_RS15135 | -
5-aminolevulinate hydro-lyase (adding 5-aminolevulinate and cyclizing; porphobilinogen-forming) | 2 5-Aminolevulinate → 2 H2O + H+ + Porphobilinogen | cytosol | 4.2.1.24 | GLA29479_RS14305 | -
porphobilinogen:(4-[2-carboxyethyl]-3-[carboxymethyl]pyrrol-2-yl)methyltransferase (hydrolysing) | H2O + 4 Porphobilinogen → 4 NH3 + Hydroxymethylbilane | cytosol | 2.5.1.61, 4.3.1.8 | GLA29479_RS17535 | -
Hydroxymethylbilane hydro-lyase(cyclizing) | Hydroxymethylbilane ⇌ H2O + UroporphyrinogenIII | cytosol | 4.2.1.75 | GLA29479_RS22130 | -
Uroporphyrinogen-III carboxy-lyase | 4 H+ + UroporphyrinogenIII ⇌ 4 CO2 + CoproporphyrinogenIII | cytosol | 4.1.1.37 | GLA29479_RS03285 | -
Coproporphyrinogen:oxygen oxidoreductase(decarboxylating) | O2 + 2 H+ + CoproporphyrinogenIII ⇌ 2 H2O + 2 CO2 + ProtoporphyrinogenIX | cytosol | 1.3.3.3 | GLA29479_RS17900 | -
Protoporphyrinogen-IX:oxygen oxidoreductase | 3 O2 + 2 ProtoporphyrinogenIX → 6 H2O + 2 Protoporphyrin | cytosol | 1.3.3.4 | - | -
protoheme ferro-lyase (protoporphyrin-forming) | Protoporphyrin + Fe2+ ⇌ Heme + 2 H+ | cytosol | 4.99.1.1 | GLA29479_RS05410 | -
protoheme IX farnesyltransferase | H2O + Heme + Farnesyldiphosphate ⇌ PPi + H+ + hemeO | cytosol | 2.5.1.- | GLA29479_RS17705 | -
L-threonine-O-3-phosphate carboxy-lyase | H+ + L-Threonine phosphate → CO2 + (R)-1-Aminopropan-2-yl phosphate | cytosol | 4.1.1.81 | GLA29479_RS08715 | -
Nicotinate-nucleotide:dimethylbenzimidazole phospho-D-ribosyltransferase | Nicotinate ribonucleotide + Dimethylbenzimidazole ⇌ H+ + Niacin + alpha-Ribazole 5'-phosphate | cytosol | 2.4.2.21 | GLA29479_RS08700 | -
alpha-ribazole 5-phosphate phosphatase | H2O + alpha-Ribazole 5'-phosphate → Phosphate + alpha-Ribazole | cytosol | 3.1.3.73 | GLA29479_RS08695 | -
S-Adenosyl-L-methionine:uroporphyrin-III C-methyltransferase | 2 H+ + Siroheme ⇌ Sirohydrochlorin + Fe2+ | cytosol | 4.99.1.4 | GLA29479_RS07835 and GLA29479_RS02935 | -
Fe(II):oxygen oxidoreductase | O2 + 4 H+ + 4 Fe2+ ⇌ 2 H2O + 4 fe3 | cytosol | 1.16.3.1 | GLA29479_RS20395 | -
S-Adenosyl-L-methionine:uroporphyrin-III C-methyltransferase | NAD + Precorrin 2 → NADH + 2 H+ + Sirohydrochlorin | cytosol | 1.3.1.76 | - | -

Genes: GLA29479_RS03285, GLA29479_RS17535, GLA29479_RS22130, GLA29479_RS08730, GLA29479_RS08620, GLA29479_RS04340, GLA29479_RS14305, GLA29479_RS08715, GLA29479_RS08705, GLA29479_RS15135, GLA29479_RS08710, GLA29479_RS17705, GLA29479_RS08695, GLA29479_RS17900, GLA29479_RS08690, GLA29479_RS20395, GLA29479_RS08700, GLA29479_RS07835, GLA29479_RS02935, GLA29479_RS15695, GLA29479_RS05410

Subsystem: Porphyrin and chlorophyll metabolism